Lysine metabolism in an organism or community that the file does not name
Subsystem of Automatically generated model for Zebrafish-Muscle-dko - Zebrafish-Muscle-dko (SimonLammmm/ad-pd-retinoid), a genome-scale metabolic model of an organism or community that the file does not name. It holds 4 reactions.
The model file names no subsystems; reactions are grouped by the subsystem or pathway that their identifiers have in BiGG, VMH, KEGG or MetaCyc, so a group may be only a fragment of its pathway.

1. N6-(L-1,3-Dicarboxypropyl)-L-lysine:NADP+ oxidoreductase (L-lysine-forming) [mitochondria], EC 1.5.1.8
   NADPH + 2-Oxoglutarate + L-Lysine + H+ => H2O + NADP+ + L Saccharopine C11H19N2O6  (mitochondrial matrix)
   KEGG R00716

2. N6-(L-1,3-Dicarboxypropyl)-L-lysine:NADP+ oxidoreductase [mitochondria], EC 1.5.1.10, 1.5.1.9
   H2O + NADP+ + L Saccharopine C11H19N2O6 => NADPH + L-Glutamate + H+ + L 2 Aminoadipate 6 semialdehyde C6H11NO3  (mitochondrial matrix)
   KEGG R02315

3. L-2-Aminoadipate-6-semialdehyde:NAD+ 6-oxidoreductase [mitochondria], EC 1.2.1.31
   H2O + NAD+ + L 2 Aminoadipate 6 semialdehyde C6H11NO3 => NADH + H+ + L 2 Aminoadipate C6H10NO4  (mitochondrial matrix)
   KEGG R03102

4. 2-oxoadipate dehydrogenase complex [mitochondria], EC 2.3.1.61, 1.8.1.4, 1.2.4.2
   NAD+ + CoA + 2-Oxoadipate C6H6O5 => NADH + CO2 + H+ + Glutaryl-CoA  (mitochondrial matrix)
   KEGG R01933